AGORA2 Escherichia coli 2867750: Transport, periplasmatic (part 5 of 6)
Organism: Escherichia coli 2867750
1161 reactions.

reaction | equation | compartment | EC | gene rule | PMID
Menaquinone 8 diffusion extracellular to periplasm | Menaquinone 8 [extracellular space] ⇌ Menaquinone 8 [periplasm] | several | - | - | -
Mn2+ diffusion extracellular to periplasm | Mn2+ [extracellular space] ⇌ Mn2+ [periplasm] | several | - | - | -
manganese transport in via proton symport, periplasmatic | H+ [periplasm] + Mn2+ [periplasm] → H+ [cytosol] + Mn2+ [cytosol] | several | - | - | -
D-Mannitol diffusion extracellular to periplasm | D-Mannitol [extracellular space] ⇌ D-Mannitol [periplasm] | several | - | - | -
mannitol transport via PEP:Pyr PTS, periplasmatic | D-Mannitol [periplasm] + Phosphoenolpyruvate [cytosol] → D-Mannitol 1-phosphate [cytosol] + Pyruvate [cytosol] | several | - | - | -
3-(n-Morpholino)Propanesulfonic Acid diffusion extracellular to periplasm | 3-(n-Morpholino)Propanesulfonic Acid [extracellular space] ⇌ 3-(n-Morpholino)Propanesulfonic Acid [periplasm] | several | - | - | -
MOPS transport via ABC system, periplasmatic | ATP [cytosol] + H2O [cytosol] + 3-(n-Morpholino)Propanesulfonic Acid [periplasm] → ADP [cytosol] + H+ [cytosol] + 3-(n-Morpholino)Propanesulfonic Acid [cytosol] + phosphate [cytosol] | several | - | - | -
Menaquinone 7 secretion, periplasmatic | Menaquinone 7 [cytosol] → Menaquinone 7 [periplasm] | several | - | - | -
Menaquinone 7 diffusion extracellular to periplasm | Menaquinone 7 [extracellular space] ⇌ Menaquinone 7 [periplasm] | several | - | - | -
Morphine 3-Glucuronide diffusion extracellular to periplasm | Morphine 3-Glucuronide [extracellular space] ⇌ Morphine 3-Glucuronide [periplasm] | several | - | - | -
Glucuronate transport in via proton symport Morphine 3-Glucuronide, periplasmatic | H+ [periplasm] + Morphine 3-Glucuronide [periplasm] → H+ [cytosol] + Morphine 3-Glucuronide [cytosol] | several | - | - | -
Morphine 6-Glucuronide diffusion extracellular to periplasm | Morphine 6-Glucuronide [extracellular space] ⇌ Morphine 6-Glucuronide [periplasm] | several | - | - | -
Glucuronate transport in via proton symport Morphine 6-Glucuronide, periplasmatic | H+ [periplasm] + Morphine 6-Glucuronide [periplasm] → H+ [cytosol] + Morphine 6-Glucuronide [cytosol] | several | - | - | -
beta-glucuronidase reaction product export Morphine, periplasmatic | Morphine [cytosol] → Morphine [periplasm] | several | - | - | -
Morphine diffusion extracellular to periplasm | Morphine [extracellular space] ⇌ Morphine [periplasm] | several | - | - | -
methanesulfonate diffusion extracellular to periplasm | methanesulfonate [extracellular space] ⇌ methanesulfonate [periplasm] | several | - | - | -
methanesulfonate transport via ABC system (periplasm), periplasmatic | ATP [cytosol] + H2O [cytosol] + methanesulfonate [periplasm] → ADP [cytosol] + H+ [cytosol] + methanesulfonate [cytosol] + phosphate [cytosol] | several | - | - | -
Transport of Thf, Extracellular , periplasmatic | 5-Methyltetrahydrofolate [cytosol] → 5-Methyltetrahydrofolate [periplasm] | several | - | - | -
Metronidazole Beta-D-Glucuronide diffusion extracellular to periplasm | Metronidazole Beta-D-Glucuronide [extracellular space] ⇌ Metronidazole Beta-D-Glucuronide [periplasm] | several | - | - | -
Glucuronate transport in via proton symport Metronidazole Beta-D-Glucuronide, periplasmatic | H+ [periplasm] + Metronidazole Beta-D-Glucuronide [periplasm] → H+ [cytosol] + Metronidazole Beta-D-Glucuronide [cytosol] | several | - | - | -
beta-glucuronidase reaction product export Metronidazole, periplasmatic | Metronidazole [cytosol] → Metronidazole [periplasm] | several | - | - | -
Metronidazole diffusion extracellular to periplasm | Metronidazole [extracellular space] ⇌ Metronidazole [periplasm] | several | - | - | -
Sodium diffusion extracellular to periplasm | Sodium [extracellular space] ⇌ Sodium [periplasm] | several | - | - | -
Nicotinic acid transport by proton symport reversible, periplasmatic | H+ [cytosol] + Nicotinate [cytosol] ⇌ H+ [periplasm] + Nicotinate [periplasm] | several | - | - | -
Nicotinate diffusion extracellular to periplasm | Nicotinate [extracellular space] ⇌ Nicotinate [periplasm] | several | - | - | -
Sodium Proton Antiporter (H:Na Is 1:1), periplasmatic | H+ [periplasm] + Sodium [cytosol] ⇌ H+ [cytosol] + Sodium [periplasm] | several | - | - | -
Nicotinamide transport by proton symport reversible, periplasmatic | H+ [cytosol] + Nicotinamide [cytosol] ⇌ H+ [periplasm] + Nicotinamide [periplasm] | several | - | - | -
Nicotinamide diffusion extracellular to periplasm | Nicotinamide [extracellular space] ⇌ Nicotinamide [periplasm] | several | - | - | -
Nitrosochloramphenicol diffusion extracellular to periplasm | Nitrosochloramphenicol [extracellular space] ⇌ Nitrosochloramphenicol [periplasm] | several | - | - | -
Transport of Ammonium ion, periplasmatic | Ammonium [periplasm] ⇌ Ammonium [cytosol] | several | - | - | -
Ammonium diffusion extracellular to periplasm | Ammonium [extracellular space] ⇌ Ammonium [periplasm] | several | - | - | -
NMN diffusion extracellular to periplasm | NMN [extracellular space] ⇌ NMN [periplasm] | several | - | - | -
NMN permease, periplasmatic | NMN [periplasm] → NMN [cytosol] | several | - | - | -
Nitrite diffusion extracellular to periplasm | Nitrite [extracellular space] ⇌ Nitrite [periplasm] | several | - | - | -
nitrite transport in via proton symport, irreversible, periplasmatic | H+ [periplasm] + Nitrite [periplasm] → H+ [cytosol] + Nitrite [cytosol] | several | - | - | -
nitrate transport in via nitrite antiport, periplasmatic | Nitrite [cytosol] + Nitrate [periplasm] → Nitrite [periplasm] + Nitrate [cytosol] | several | - | - | -
Nitrate diffusion extracellular to periplasm | Nitrate [extracellular space] ⇌ Nitrate [periplasm] | several | - | - | -
nitrate transport via ABC system, periplasmatic | ATP [cytosol] + H2O [cytosol] + Nitrate [periplasm] → ADP [cytosol] + H+ [cytosol] + Nitrate [cytosol] + phosphate [cytosol] | several | 3.6.3.26 | - | -
nitrate transport in via proton symport, periplasmatic | H+ [periplasm] + Nitrate [periplasm] → H+ [cytosol] + Nitrate [cytosol] | several | - | - | -
Nisoldipine (M5) Glucuronide diffusion extracellular to periplasm | Nisoldipine (M5) Glucuronide [extracellular space] ⇌ Nisoldipine (M5) Glucuronide [periplasm] | several | - | - | -
Glucuronate transport in via proton symport Nisoldipine (M5) Glucuronide, periplasmatic | H+ [periplasm] + Nisoldipine (M5) Glucuronide [periplasm] → H+ [cytosol] + Nisoldipine (M5) Glucuronide [cytosol] | several | - | - | -
beta-glucuronidase reaction product export Nisoldipine (M5), periplasmatic | Nisoldipine (M5) [cytosol] → Nisoldipine (M5) [periplasm] | several | - | - | -
Nisoldipine (M5) diffusion extracellular to periplasm | Nisoldipine (M5) [extracellular space] ⇌ Nisoldipine (M5) [periplasm] | several | - | - | -
Norverapamil Glucuronide diffusion extracellular to periplasm | Norverapamil Glucuronide [extracellular space] ⇌ Norverapamil Glucuronide [periplasm] | several | - | - | -
Glucuronate transport in via proton symport Norverapamil Glucuronide, periplasmatic | H+ [periplasm] + Norverapamil Glucuronide [periplasm] → H+ [cytosol] + Norverapamil Glucuronide [cytosol] | several | - | - | -
Norverapamil diffusion extracellular to periplasm | Norverapamil [extracellular space] ⇌ Norverapamil [periplasm] | several | - | - | -
Nitrazepam, Benzalin, Neozepam diffusion extracellular to periplasm | Nitrazepam, Benzalin, Neozepam [extracellular space] ⇌ Nitrazepam, Benzalin, Neozepam [periplasm] | several | - | - | -
N-Hydroxylated Phenacetin Glucuronide diffusion extracellular to periplasm | N-Hydroxylated Phenacetin Glucuronide [extracellular space] ⇌ N-Hydroxylated Phenacetin Glucuronide [periplasm] | several | - | - | -
Glucuronate transport in via proton symport N-Hydroxylated Phenacetin Glucuronide, periplasmatic | N-Hydroxylated Phenacetin Glucuronide [periplasm] + H+ [periplasm] → N-Hydroxylated Phenacetin Glucuronide [cytosol] + H+ [cytosol] | several | - | - | -
beta-glucuronidase reaction product export N-Hydroxylated Phenacetin, periplasmatic | N-Hydroxylated Phenacetin [cytosol] → N-Hydroxylated Phenacetin [periplasm] | several | - | - | -
N-Hydroxylated Phenacetin diffusion extracellular to periplasm | N-Hydroxylated Phenacetin [extracellular space] ⇌ N-Hydroxylated Phenacetin [periplasm] | several | - | - | -
O2 transport in via diffusion, periplasmatic | O2 [periplasm] → O2 [cytosol] | several | - | - | -
O2 diffusion extracellular to periplasm | O2 [extracellular space] ⇌ O2 [periplasm] | several | - | - | -
octadecanoate (n-C18:0) diffusion extracellular to periplasm | octadecanoate (n-C18:0) [extracellular space] ⇌ octadecanoate (n-C18:0) [periplasm] | several | - | - | -
Octadecanoate transport via proton symport, periplasmatic | H+ [periplasm] + octadecanoate (n-C18:0) [periplasm] → H+ [cytosol] + octadecanoate (n-C18:0) [cytosol] | several | - | - | -
O-Desmethylepigalantamine Glucuronide diffusion extracellular to periplasm | O-Desmethylepigalantamine Glucuronide [extracellular space] ⇌ O-Desmethylepigalantamine Glucuronide [periplasm] | several | - | - | -
Glucuronate transport in via proton symport O-Desmethylepigalantamine Glucuronide, periplasmatic | H+ [periplasm] + O-Desmethylepigalantamine Glucuronide [periplasm] → H+ [cytosol] + O-Desmethylepigalantamine Glucuronide [cytosol] | several | - | - | -
beta-glucuronidase reaction product export O-Desmethylepigalantamine, periplasmatic | O-Desmethylepigalantamine [cytosol] → O-Desmethylepigalantamine [periplasm] | several | - | - | -
O-Desmethylepigalantamine diffusion extracellular to periplasm | O-Desmethylepigalantamine [extracellular space] ⇌ O-Desmethylepigalantamine [periplasm] | several | - | - | -
O-Desmethylgalantamine Glucuronide diffusion extracellular to periplasm | O-Desmethylgalantamine Glucuronide [extracellular space] ⇌ O-Desmethylgalantamine Glucuronide [periplasm] | several | - | - | -
Glucuronate transport in via proton symport O-Desmethylgalantamine Glucuronide, periplasmatic | H+ [periplasm] + O-Desmethylgalantamine Glucuronide [periplasm] → H+ [cytosol] + O-Desmethylgalantamine Glucuronide [cytosol] | several | - | - | -
beta-glucuronidase reaction product export O-Desmethylgalantamine, periplasmatic | O-Desmethylgalantamine [cytosol] → O-Desmethylgalantamine [periplasm] | several | - | - | -
O-Desmethylgalantamine diffusion extracellular to periplasm | O-Desmethylgalantamine [extracellular space] ⇌ O-Desmethylgalantamine [periplasm] | several | - | - | -
Etravarine Monohydroxylated Glucuronide (M7) diffusion extracellular to periplasm | Etravarine Monohydroxylated Glucuronide (M7) [extracellular space] ⇌ Etravarine Monohydroxylated Glucuronide (M7) [periplasm] | several | - | - | -
Glucuronate transport in via proton symport Etravarine Monohydroxylated Glucuronide (M7), periplasmatic | H+ [periplasm] + Etravarine Monohydroxylated Glucuronide (M7) [periplasm] → H+ [cytosol] + Etravarine Monohydroxylated Glucuronide (M7) [cytosol] | several | - | - | -
beta-glucuronidase reaction product export Etravarine Monohydroxylated (M1  M2  M3), periplasmatic | Etravarine Monohydroxylated (M1, M2, M3) [cytosol] → Etravarine Monohydroxylated (M1, M2, M3) [periplasm] | several | - | - | -
Etravarine Monohydroxylated (M1, M2, M3) diffusion extracellular to periplasm | Etravarine Monohydroxylated (M1, M2, M3) [extracellular space] ⇌ Etravarine Monohydroxylated (M1, M2, M3) [periplasm] | several | - | - | -
Phenobarbital O-Glucuronide diffusion extracellular to periplasm | Phenobarbital O-Glucuronide [extracellular space] ⇌ Phenobarbital O-Glucuronide [periplasm] | several | - | - | -
Glucuronate transport in via proton symport Phenobarbital O-Glucuronide, periplasmatic | H+ [periplasm] + Phenobarbital O-Glucuronide [periplasm] → H+ [cytosol] + Phenobarbital O-Glucuronide [cytosol] | several | - | - | -
beta-glucuronidase reaction product export P-Hydroxyphenobarbital, periplasmatic | P-Hydroxyphenobarbital [cytosol] → P-Hydroxyphenobarbital [periplasm] | several | - | - | -
P-Hydroxyphenobarbital diffusion extracellular to periplasm | P-Hydroxyphenobarbital [extracellular space] ⇌ P-Hydroxyphenobarbital [periplasm] | several | - | - | -
Oxalate secretion by diffusion, periplasmatic | oxalate(2-) [cytosol] → oxalate(2-) [periplasm] | several | - | - | -
oxalate(2-) diffusion extracellular to periplasm | oxalate(2-) [extracellular space] ⇌ oxalate(2-) [periplasm] | several | - | - | -
phenylacetate diffusion extracellular to periplasm | phenylacetate [extracellular space] ⇌ phenylacetate [periplasm] | several | - | - | -
phenylacetate transport in via proton symporter, periplasmatic | H+ [periplasm] + phenylacetate [periplasm] ⇌ H+ [cytosol] + phenylacetate [cytosol] | several | - | - | -
Lead diffusion extracellular to periplasm | Lead [extracellular space] ⇌ Lead [periplasm] | several | - | - | -
Lead (Pb+2) ABC transporter, periplasmatic | ATP [cytosol] + H2O [cytosol] + Lead [cytosol] → ADP [cytosol] + H+ [cytosol] + Lead [periplasm] + phosphate [cytosol] | several | - | - | -
p-Cresol diffusion extracellular to periplasm | p-Cresol [extracellular space] ⇌ p-Cresol [periplasm] | several | - | - | -
p-cresol transport via proton symport, periplasmatic | H+ [periplasm] + p-Cresol [periplasm] ⇌ H+ [cytosol] + p-Cresol [cytosol] | several | - | - | -
Protoheme diffusion extracellular to periplasm | Protoheme [extracellular space] ⇌ Protoheme [periplasm] | several | - | - | -
Heme transport via ABC system, periplasmatic | ATP [cytosol] + H2O [cytosol] + Protoheme [periplasm] → ADP [cytosol] + H+ [cytosol] + Protoheme [cytosol] + phosphate [cytosol] | several | - | - | -
L-phenylalanine diffusion extracellular to periplasm | L-phenylalanine [extracellular space] ⇌ L-phenylalanine [periplasm] | several | - | - | -
L-phenylalanine transport via proton symport, periplasmatic | H+ [periplasm] + L-phenylalanine [periplasm] → H+ [cytosol] + L-phenylalanine [cytosol] | several | - | - | -
Transport of L-Phenylalanine  via Diffusion, periplasmatic | L-phenylalanine [periplasm] ⇌ L-phenylalanine [cytosol] | several | - | - | -
3-(3-Hydroxyphenyl)Propionate Glucuronide diffusion extracellular to periplasm | 3-(3-Hydroxyphenyl)Propionate Glucuronide [extracellular space] ⇌ 3-(3-Hydroxyphenyl)Propionate Glucuronide [periplasm] | several | - | - | -
Glucuronate transport in via proton symport 3-(3-Hydroxyphenyl)Propionate Glucuronide, periplasmatic | H+ [periplasm] + 3-(3-Hydroxyphenyl)Propionate Glucuronide [periplasm] → H+ [cytosol] + 3-(3-Hydroxyphenyl)Propionate Glucuronide [cytosol] | several | - | - | -
beta-glucuronidase reaction product export 3-(3-hydroxyphenyl)propionate, periplasmatic | p-hydroxyphenylpropionic acid [cytosol] → p-hydroxyphenylpropionic acid [periplasm] | several | - | - | -
p-hydroxyphenylpropionic acid diffusion extracellular to periplasm | p-hydroxyphenylpropionic acid [extracellular space] ⇌ p-hydroxyphenylpropionic acid [periplasm] | several | - | - | -
Phenacetin Glucuronide diffusion extracellular to periplasm | Phenacetin Glucuronide [extracellular space] ⇌ Phenacetin Glucuronide [periplasm] | several | - | - | -
Glucuronate transport in via proton symport Phenacetin Glucuronide, periplasmatic | H+ [periplasm] + Phenacetin Glucuronide [periplasm] → H+ [cytosol] + Phenacetin Glucuronide [cytosol] | several | - | - | -
Pimelate diffusion extracellular to periplasm | Pimelate [extracellular space] ⇌ Pimelate [periplasm] | several | - | - | -
pimelate transport via diffusion, reversible, periplasmatic | Pimelate [periplasm] ⇌ Pimelate [cytosol] | several | - | - | -
phosphate transport via ABC system, periplasmatic | ATP [cytosol] + H2O [cytosol] + phosphate [periplasm] → ADP [cytosol] + H+ [cytosol] + 2 phosphate [cytosol] | several | - | - | -
PIt6b irreversible, periplasmatic | H+ [periplasm] + phosphate [periplasm] → H+ [cytosol] + phosphate [cytosol] | several | - | - | -
PIt7ir, periplasmatic | 3 Sodium [periplasm] + phosphate [periplasm] → 3 Sodium [cytosol] + phosphate [cytosol] | several | - | - | -
hydrogenphosphate diffusion extracellular to periplasm | phosphate [extracellular space] ⇌ phosphate [periplasm] | several | - | - | -
(R)-Pantothenate diffusion extracellular to periplasm | (R)-Pantothenate [extracellular space] ⇌ (R)-Pantothenate [periplasm] | several | - | - | -
Pantothenate sodium symporter, periplasmatic | Sodium [periplasm] + (R)-Pantothenate [periplasm] → Sodium [cytosol] + (R)-Pantothenate [cytosol] | several | - | - | -
Propionate transport via proton symport reversible, periplasmatic | H+ [cytosol] + Propionate [cytosol] ⇌ H+ [periplasm] + Propionate [periplasm] | several | - | - | -
propionate diffusion extracellular to periplasm | Propionate [extracellular space] ⇌ Propionate [periplasm] | several | - | - | -
Diphosphate exporter, periplasmatic | Diphosphate [cytosol] → Diphosphate [periplasm] | several | - | - | -
Diphosphate diffusion extracellular to periplasm | Diphosphate [extracellular space] ⇌ Diphosphate [periplasm] | several | - | - | -
Phenylpropanoate diffusion extracellular to periplasm | Phenylpropanoate [extracellular space] ⇌ Phenylpropanoate [periplasm] | several | - | - | -
3-phenylpropionate transport via proton symport, reversible, periplasmatic | H+ [periplasm] + Phenylpropanoate [periplasm] ⇌ H+ [cytosol] + Phenylpropanoate [cytosol] | several | - | - | -
Probenecid Acyl Beta-D-Glucuronide diffusion extracellular to periplasm | Probenecid Acyl Beta-D-Glucuronide [extracellular space] ⇌ Probenecid Acyl Beta-D-Glucuronide [periplasm] | several | - | - | -
Glucuronate transport in via proton symport Probenecid Acyl Beta-D-Glucuronide, periplasmatic | H+ [periplasm] + Probenecid Acyl Beta-D-Glucuronide [periplasm] → H+ [cytosol] + Probenecid Acyl Beta-D-Glucuronide [cytosol] | several | - | - | -
beta-glucuronidase reaction product export Probenecid, periplasmatic | Probenecid [cytosol] → Probenecid [periplasm] | several | - | - | -
Probenecid diffusion extracellular to periplasm | Probenecid [extracellular space] ⇌ Probenecid [periplasm] | several | - | - | -
Prontosil Glucuronide diffusion extracellular to periplasm | Prontosil Glucuronide [extracellular space] ⇌ Prontosil Glucuronide [periplasm] | several | - | - | -
Glucuronate transport in via proton symport Prontosil Glucuronide, periplasmatic | H+ [periplasm] + Prontosil Glucuronide [periplasm] → H+ [cytosol] + Prontosil Glucuronide [cytosol] | several | - | - | -
beta-glucuronidase reaction product export Prontosil, periplasmatic | Prontosil [cytosol] → Prontosil [periplasm] | several | - | - | -
Prontosil diffusion extracellular to periplasm | Prontosil [extracellular space] ⇌ Prontosil [periplasm] | several | - | - | -
Propranolol Glucuronide diffusion extracellular to periplasm | Propranolol Glucuronide [extracellular space] ⇌ Propranolol Glucuronide [periplasm] | several | - | - | -
Glucuronate transport in via proton symport Propranolol Glucuronide, periplasmatic | H+ [periplasm] + Propranolol Glucuronide [periplasm] → H+ [cytosol] + Propranolol Glucuronide [cytosol] | several | - | - | -
beta-glucuronidase reaction product export Propranolol, periplasmatic | Propranolol [cytosol] → Propranolol [periplasm] | several | - | - | -
Propranolol diffusion extracellular to periplasm | Propranolol [extracellular space] ⇌ Propranolol [periplasm] | several | - | - | -
L-proline diffusion extracellular to periplasm | L-proline [extracellular space] ⇌ L-proline [periplasm] | several | - | - | -
Transport of Proline via Pat4, periplasmatic | L-proline [periplasm] ⇌ L-proline [cytosol] | several | - | - | -
L-proline transport via ABC system, periplasmatic | ATP [cytosol] + H2O [cytosol] + L-proline [periplasm] → ADP [cytosol] + H+ [cytosol] + phosphate [cytosol] + L-proline [cytosol] | several | - | - | -
L proline transport in via proton symport, periplasmatic | H+ [periplasm] + L-proline [periplasm] → H+ [cytosol] + L-proline [cytosol] | several | - | - | -
Na+/Proline-L Symporter, periplasmatic | Sodium [periplasm] + L-proline [periplasm] → Sodium [cytosol] + L-proline [cytosol] | several | - | - | -
Paroxetine Mii Glucuronide diffusion extracellular to periplasm | Paroxetine Mii Glucuronide [extracellular space] ⇌ Paroxetine Mii Glucuronide [periplasm] | several | - | - | -
Glucuronate transport in via proton symport Paroxetine Mii Glucuronide, periplasmatic | H+ [periplasm] + Paroxetine Mii Glucuronide [periplasm] → H+ [cytosol] + Paroxetine Mii Glucuronide [cytosol] | several | - | - | -
beta-glucuronidase reaction product export Paroxetine Mii, periplasmatic | Paroxetine Mii [cytosol] → Paroxetine Mii [periplasm] | several | - | - | -
Paroxetine Mii diffusion extracellular to periplasm | Paroxetine Mii [extracellular space] ⇌ Paroxetine Mii [periplasm] | several | - | - | -
Paroxetine Mi Glucuronide diffusion extracellular to periplasm | Paroxetine Mi Glucuronide [extracellular space] ⇌ Paroxetine Mi Glucuronide [periplasm] | several | - | - | -
Glucuronate transport in via proton symport Paroxetine Mi Glucuronide, periplasmatic | H+ [periplasm] + Paroxetine Mi Glucuronide [periplasm] → H+ [cytosol] + Paroxetine Mi Glucuronide [cytosol] | several | - | - | -
beta-glucuronidase reaction product export Paroxetine Mi, periplasmatic | Paroxetine Mi [cytosol] → Paroxetine Mi [periplasm] | several | - | - | -
Paroxetine Mi diffusion extracellular to periplasm | Paroxetine Mi [extracellular space] ⇌ Paroxetine Mi [periplasm] | several | - | - | -
pitavastatin-glucuronide diffusion extracellular to periplasm | pitavastatin-glucuronide [extracellular space] ⇌ pitavastatin-glucuronide [periplasm] | several | - | - | -
Glucuronate transport in via proton symport pitavastatin-glucuronide, periplasmatic | H+ [periplasm] + pitavastatin-glucuronide [periplasm] → H+ [cytosol] + pitavastatin-glucuronide [cytosol] | several | - | - | -
beta-glucuronidase reaction product export pitavastatin, periplasmatic | pitavastatin [cytosol] → pitavastatin [periplasm] | several | - | - | -
pitavastatin diffusion extracellular to periplasm | pitavastatin [extracellular space] ⇌ pitavastatin [periplasm] | several | - | - | -
pravastatin glucuronide diffusion extracellular to periplasm | pravastatin glucuronide [extracellular space] ⇌ pravastatin glucuronide [periplasm] | several | - | - | -
Glucuronate transport in via proton symport pravastatin glucuronide, periplasmatic | H+ [periplasm] + pravastatin glucuronide [periplasm] → H+ [cytosol] + pravastatin glucuronide [cytosol] | several | - | - | -
beta-glucuronidase reaction product export pravastatin, periplasmatic | pravastatin [cytosol] → pravastatin [periplasm] | several | - | - | -
pravastatin diffusion extracellular to periplasm | pravastatin [extracellular space] ⇌ pravastatin [periplasm] | several | - | - | -
Pyridoxamine diffusion extracellular to periplasm | Pyridoxamine [extracellular space] ⇌ Pyridoxamine [periplasm] | several | - | - | -
Pyridoxamine transport via ECF transporter, periplasmatic | ATP [cytosol] + H2O [cytosol] + Pyridoxamine [periplasm] → ADP [cytosol] + H+ [cytosol] + phosphate [cytosol] + Pyridoxamine [cytosol] | several | - | - | -
Pyridoxine diffusion extracellular to periplasm | Pyridoxine [extracellular space] ⇌ Pyridoxine [periplasm] | several | - | - | -
Pyridoxine transport via ECF transporter, periplasmatic | ATP [cytosol] + H2O [cytosol] + Pyridoxine [periplasm] → ADP [cytosol] + H+ [cytosol] + phosphate [cytosol] + Pyridoxine [cytosol] | several | - | - | -
Pyridoxal diffusion extracellular to periplasm | Pyridoxal [extracellular space] ⇌ Pyridoxal [periplasm] | several | - | - | -
Pyridoxal transport via ECF transporter, periplasmatic | ATP [cytosol] + H2O [cytosol] + Pyridoxal [periplasm] → ADP [cytosol] + H+ [cytosol] + phosphate [cytosol] + Pyridoxal [cytosol] | several | - | - | -
Lactam N-Glucuronide Of R406 diffusion extracellular to periplasm | Lactam N-Glucuronide Of R406 [extracellular space] ⇌ Lactam N-Glucuronide Of R406 [periplasm] | several | - | - | -
Glucuronate transport in via proton symport Lactam N-Glucuronide Of R406, periplasmatic | H+ [periplasm] + Lactam N-Glucuronide Of R406 [periplasm] → H+ [cytosol] + Lactam N-Glucuronide Of R406 [cytosol] | several | - | - | -
beta-glucuronidase reaction product export R406, periplasmatic | R406 [cytosol] → R406 [periplasm] | several | - | - | -
R406 diffusion extracellular to periplasm | R406 [extracellular space] ⇌ R406 [periplasm] | several | - | - | -
Glucuronide R529 diffusion extracellular to periplasm | Glucuronide R529 [extracellular space] ⇌ Glucuronide R529 [periplasm] | several | - | - | -
Glucuronate transport in via proton symport Glucuronide R529, periplasmatic | H+ [periplasm] + Glucuronide R529 [periplasm] → H+ [cytosol] + Glucuronide R529 [cytosol] | several | - | - | -
beta-glucuronidase reaction product export R529, periplasmatic | R529 [cytosol] → R529 [periplasm] | several | - | - | -
R529 diffusion extracellular to periplasm | R529 [extracellular space] ⇌ R529 [periplasm] | several | - | - | -
R788 (Fostamatinib) diffusion extracellular to periplasm | R788 (Fostamatinib) [extracellular space] ⇌ R788 (Fostamatinib) [periplasm] | several | - | - | -
regorafenib-N-?î?Ö-glucuronide diffusion extracellular to periplasm | regorafenib-N-ß-glucuronide [extracellular space] ⇌ regorafenib-N-ß-glucuronide [periplasm] | several | - | - | -
Glucuronate transport in via proton symport regorafenib-glucuronide, periplasmatic | H+ [periplasm] + regorafenib-N-ß-glucuronide [periplasm] → H+ [cytosol] + regorafenib-N-ß-glucuronide [cytosol] | several | - | - | -
beta-glucuronidase reaction product export regorafenib, periplasmatic | Regorafenib [cytosol] → Regorafenib [periplasm] | several | - | - | -
Regorafenib diffusion extracellular to periplasm | Regorafenib [extracellular space] ⇌ Regorafenib [periplasm] | several | - | - | -
Repaglinide Acyl-Beta-D-Glucuronide diffusion extracellular to periplasm | Repaglinide Acyl-Beta-D-Glucuronide [extracellular space] ⇌ Repaglinide Acyl-Beta-D-Glucuronide [periplasm] | several | - | - | -
Glucuronate transport in via proton symport Repaglinide Acyl-Beta-D-Glucuronide, periplasmatic | H+ [periplasm] + Repaglinide Acyl-Beta-D-Glucuronide [periplasm] → H+ [cytosol] + Repaglinide Acyl-Beta-D-Glucuronide [cytosol] | several | - | - | -
beta-glucuronidase reaction product export Repaglinide, periplasmatic | Repaglinide [cytosol] → Repaglinide [periplasm] | several | - | - | -
Repaglinide diffusion extracellular to periplasm | Repaglinide [extracellular space] ⇌ Repaglinide [periplasm] | several | - | - | -
Riboflavin diffusion extracellular to periplasm | Riboflavin [extracellular space] ⇌ Riboflavin [periplasm] | several | - | - | -
riboflavin transport in via proton symport reversible, periplasmatic | H+ [periplasm] + Riboflavin [periplasm] ⇌ H+ [cytosol] + Riboflavin [cytosol] | several | - | - | -
D-ribose diffusion extracellular to periplasm | D-ribose [extracellular space] ⇌ D-ribose [periplasm] | several | - | - | -
D-ribose transport via ABC system, periplasmatic | ATP [cytosol] + H2O [cytosol] + D-ribose [periplasm] → ADP [cytosol] + H+ [cytosol] + phosphate [cytosol] + D-ribose [cytosol] | several | 3.6.3.17 | - | -
D-ribose transport out via ABC system, periplasmatic | ATP [cytosol] + H2O [cytosol] + D-ribose [cytosol] → ADP [cytosol] + H+ [cytosol] + phosphate [cytosol] + D-ribose [periplasm] | several | - | - | -
L-Rhamnose diffusion extracellular to periplasm | L-Rhamnose [extracellular space] ⇌ L-Rhamnose [periplasm] | several | - | - | -
L-rhamnose transport via proton symport, periplasmatic | H+ [periplasm] + L-Rhamnose [periplasm] ⇌ H+ [cytosol] + L-Rhamnose [cytosol] | several | - | - | -
SKF 104557 Carbamyl Glucuronide diffusion extracellular to periplasm | SKF 104557 Carbamyl Glucuronide [extracellular space] ⇌ SKF 104557 Carbamyl Glucuronide [periplasm] | several | - | - | -
Glucuronate transport in via proton symport SKF 104557 Carbamyl Glucuronide, periplasmatic | H+ [periplasm] + SKF 104557 Carbamyl Glucuronide [periplasm] → H+ [cytosol] + SKF 104557 Carbamyl Glucuronide [cytosol] | several | - | - | -
beta-glucuronidase reaction product export SKF 104557  (N-Despropyl Ropinirole), periplasmatic | SKF 104557 (N-Despropyl Ropinirole) [cytosol] → SKF 104557 (N-Despropyl Ropinirole) [periplasm] | several | - | - | -
SKF 104557  (N-Despropyl Ropinirole) diffusion extracellular to periplasm | SKF 104557 (N-Despropyl Ropinirole) [extracellular space] ⇌ SKF 104557 (N-Despropyl Ropinirole) [periplasm] | several | - | - | -
SKF 96990 Glucuronide diffusion extracellular to periplasm | SKF 96990 Glucuronide [extracellular space] ⇌ SKF 96990 Glucuronide [periplasm] | several | - | - | -
Glucuronate transport in via proton symport SKF 96990 Glucuronide, periplasmatic | H+ [periplasm] + SKF 96990 Glucuronide [periplasm] → H+ [cytosol] + SKF 96990 Glucuronide [cytosol] | several | - | - | -
beta-glucuronidase reaction product export SKF 96990, periplasmatic | SKF 96990 [cytosol] → SKF 96990 [periplasm] | several | - | - | -
SKF 96990 diffusion extracellular to periplasm | SKF 96990 [extracellular space] ⇌ SKF 96990 [periplasm] | several | - | - | -
SKF 89124 Glucuronide diffusion extracellular to periplasm | SKF 89124 Glucuronide [extracellular space] ⇌ SKF 89124 Glucuronide [periplasm] | several | - | - | -
Glucuronate transport in via proton symport SKF 89124 Glucuronide, periplasmatic | H+ [periplasm] + SKF 89124 Glucuronide [periplasm] → H+ [cytosol] + SKF 89124 Glucuronide [cytosol] | several | - | - | -
beta-glucuronidase reaction product export Hydroxy Ropinirole, periplasmatic | Hydroxy Ropinirole [cytosol] → Hydroxy Ropinirole [periplasm] | several | - | - | -
Hydroxy Ropinirole diffusion extracellular to periplasm | Hydroxy Ropinirole [extracellular space] ⇌ Hydroxy Ropinirole [periplasm] | several | - | - | -
rosuvastatin-glucuronide diffusion extracellular to periplasm | rosuvastatin-glucuronide [extracellular space] ⇌ rosuvastatin-glucuronide [periplasm] | several | - | - | -
Glucuronate transport in via proton symport rosuvastatin-glucuronide, periplasmatic | H+ [periplasm] + rosuvastatin-glucuronide [periplasm] → H+ [cytosol] + rosuvastatin-glucuronide [cytosol] | several | - | - | -
beta-glucuronidase reaction product export rosuvastatin, periplasmatic | rosuvastatin [cytosol] → rosuvastatin [periplasm] | several | - | - | -
rosuvastatin diffusion extracellular to periplasm | rosuvastatin [extracellular space] ⇌ rosuvastatin [periplasm] | several | - | - | -
R-6-Hydroxywarfarin Glucuronate diffusion extracellular to periplasm | R-6-Hydroxywarfarin Glucuronate [extracellular space] ⇌ R-6-Hydroxywarfarin Glucuronate [periplasm] | several | - | - | -
Glucuronate transport in via proton symport R-6-Hydroxywarfarin Glucuronate, periplasmatic | R-6-Hydroxywarfarin Glucuronate [periplasm] + H+ [periplasm] → R-6-Hydroxywarfarin Glucuronate [cytosol] + H+ [cytosol] | several | - | - | -
beta-glucuronidase reaction product export R-6-Hydroxywarfarin, periplasmatic | R-6-Hydroxywarfarin [cytosol] → R-6-Hydroxywarfarin [periplasm] | several | - | - | -
R-6-Hydroxywarfarin diffusion extracellular to periplasm | R-6-Hydroxywarfarin [extracellular space] ⇌ R-6-Hydroxywarfarin [periplasm] | several | - | - | -
R-7-Hydroxy Warfarin Glucuronate diffusion extracellular to periplasm | R-7-Hydroxy Warfarin Glucuronate [extracellular space] ⇌ R-7-Hydroxy Warfarin Glucuronate [periplasm] | several | - | - | -
Glucuronate transport in via proton symport R-7-Hydroxy Warfarin Glucuronate, periplasmatic | R-7-Hydroxy Warfarin Glucuronate [periplasm] + H+ [periplasm] → R-7-Hydroxy Warfarin Glucuronate [cytosol] + H+ [cytosol] | several | - | - | -
beta-glucuronidase reaction product export R-7-Hydroxywarfarin, periplasmatic | R-7-Hydroxywarfarin [cytosol] → R-7-Hydroxywarfarin [periplasm] | several | - | - | -
R-7-Hydroxywarfarin diffusion extracellular to periplasm | R-7-Hydroxywarfarin [extracellular space] ⇌ R-7-Hydroxywarfarin [periplasm] | several | - | - | -
R-8-Hydroxywarfarin Glucuronate diffusion extracellular to periplasm | R-8-Hydroxywarfarin Glucuronate [extracellular space] ⇌ R-8-Hydroxywarfarin Glucuronate [periplasm] | several | - | - | -
Glucuronate transport in via proton symport R-8-Hydroxywarfarin Glucuronate, periplasmatic | R-8-Hydroxywarfarin Glucuronate [periplasm] + H+ [periplasm] → R-8-Hydroxywarfarin Glucuronate [cytosol] + H+ [cytosol] | several | - | - | -
beta-glucuronidase reaction product export R-8-Hydroxywarfarin, periplasmatic | R-8-Hydroxywarfarin [cytosol] → R-8-Hydroxywarfarin [periplasm] | several | - | - | -
R-8-Hydroxywarfarin diffusion extracellular to periplasm | R-8-Hydroxywarfarin [extracellular space] ⇌ R-8-Hydroxywarfarin [periplasm] | several | - | - | -
Salicin diffusion extracellular to periplasm | Salicin [extracellular space] ⇌ Salicin [periplasm] | several | - | - | -
salicin transport via PEP:Pyr PTS, periplasmatic | Phosphoenolpyruvate [cytosol] + Salicin [periplasm] → Pyruvate [cytosol] + Salicin 6-phosphate [cytosol] | several | - | - | -
D-glucitol diffusion extracellular to periplasm | D-glucitol [extracellular space] ⇌ D-glucitol [periplasm] | several | - | - | -
D sorbitol transport via PEPPyr PTS, periplasmatic | Phosphoenolpyruvate [cytosol] + D-glucitol [periplasm] → Pyruvate [cytosol] + D-Sorbitol 6-phosphate [cytosol] | several | - | - | -
beta-glucuronidase reaction product export Sb-611855 (Intermediate Of M3), periplasmatic | Sb-611855 (Intermediate Of M3) [cytosol] → Sb-611855 (Intermediate Of M3) [periplasm] | several | - | - | -
Sb-611855 (Intermediate Of M3) diffusion extracellular to periplasm | Sb-611855 (Intermediate Of M3) [extracellular space] ⇌ Sb-611855 (Intermediate Of M3) [periplasm] | several | - | - | -
beta-glucuronidase reaction product export Sb_Y (Intermediate Of M4), periplasmatic | Sb_Y (Intermediate Of M4) [cytosol] → Sb_Y (Intermediate Of M4) [periplasm] | several | - | - | -
Sb_Y (Intermediate Of M4) diffusion extracellular to periplasm | Sb_Y (Intermediate Of M4) [extracellular space] ⇌ Sb_Y (Intermediate Of M4) [periplasm] | several | - | - | -
SCH 488128 diffusion extracellular to periplasm | SCH 488128 [extracellular space] ⇌ SCH 488128 [periplasm] | several | - | - | -